EMBL GEMs Lysinibacillus fusiformis RB 21: Membrane Lipid Metabolism
Organism: Lysinibacillus fusiformis RB 21
48 reactions and 22 genes.
The model file names no subsystems; reactions are grouped by the subsystem or pathway that their identifiers have in BiGG, VMH, KEGG or MetaCyc, so a group may be only a fragment of its pathway.

reaction | equation | compartment | EC | gene rule | PMID
ACOAD1f: Acyl-CoA dehydrogenase (butanoyl-CoA) | Butanoyl-CoA + FAD <=> Crotonoyl-CoA + FADH2 | cytosol | 1.3.99.3 | HR49_RS21790 or HR49_RS21185 | -
ECOAH1: 3-hydroxyacyl-CoA dehydratase (3-hydroxybutanoyl-CoA) | (S)-3-Hydroxybutanoyl-CoA <=> Crotonoyl-CoA + H2O | cytosol | 4.2.1.55 | HR49_RS21495 or HR49_RS12465 | -
ACOAD2f: Acyl-CoA dehydrogenase (hexanoyl-CoA) | FAD + Hexanoyl-CoA (n-C6:0CoA) <=> FADH2 + Trans-Hex-2-enoyl-CoA | cytosol | 1.3.99.3 | HR49_RS21790 or HR49_RS21185 | -
ECOAH2: 3-hydroxyacyl-CoA dehydratase (3-hydroxyhexanoyl-CoA) | (S)-3-Hydroxyhexanoyl-CoA <=> H2O + Trans-Hex-2-enoyl-CoA | cytosol | 4.2.1.74 | HR49_RS06680 or HR49_RS21545 or HR49_RS21495 or HR49_RS12465 | -
ACOAD3f: Acyl-CoA dehydrogenase (octanoyl-CoA) | FAD + Octanoyl-CoA (n-C8:0CoA) <=> FADH2 + Trans-Oct-2-enoyl-CoA | cytosol | 1.3.99.3 | HR49_RS21790 or HR49_RS21185 | -
ECOAH3: 3-hydroxyacyl-CoA dehydratase (3-hydroxyoctanoyl-CoA) | (S)-3-Hydroxyoctanoyl-CoA <=> H2O + Trans-Oct-2-enoyl-CoA | cytosol | 4.2.1.74 | HR49_RS06680 or HR49_RS21545 or HR49_RS21495 or HR49_RS12465 | -
ACOAD5f: Acyl-CoA dehydrogenase (dodecanoyl-CoA) | Dodecanoyl-CoA (n-C12:0CoA) + FAD => Trans-Dodec-2-enoyl-CoA + FADH2 | cytosol | 1.3.99.3 | HR49_RS21790 or HR49_RS21185 | -
ECOAH5: 3-hydroxyacyl-CoA dehydratase (3-hydroxydodecanoyl-CoA) | (S)-3-Hydroxydodecanoyl-CoA <=> Trans-Dodec-2-enoyl-CoA + H2O | cytosol | 4.2.1.74 | HR49_RS21495 or HR49_RS12465 | -
ACOAD6f: Acyl-CoA dehydrogenase (tetradecanoyl-CoA) | FAD + Tetradecanoyl-CoA (n-C14:0CoA) <=> FADH2 + Trans-Tetradec-2-enoyl-CoA | cytosol | 1.3.99.3 | HR49_RS21790 or HR49_RS21185 | -
CTECOAI6: 3-cis-2-trans-enoyl-CoA isomerase | Tetradecenoyl-CoA (n-C14:1CoA) <=> Trans-Tetradec-2-enoyl-CoA | cytosol | 5.3.3.8 | HR49_RS03560 or HR49_RS21495 or HR49_RS12465 | -
ECOAH6: 3-hydroxyacyl-CoA dehydratase (3-hydroxytetradecanoyl-CoA) | (S)-3-Hydroxytetradecanoyl-CoA <=> H2O + Trans-Tetradec-2-enoyl-CoA | cytosol | 4.2.1.74 | HR49_RS06680 or HR49_RS21545 or HR49_RS21495 or HR49_RS12465 | -
ACOAD8f: Acyl-CoA dehydrogenase (octadecanoyl-CoA) | FAD + Stearoyl-CoA (n-C18:0CoA) <=> FADH2 + Trans-Octadec-2-enoyl-CoA | cytosol | - | HR49_RS21790 or HR49_RS21185 | -
CTECOAI8: 3-cis-2-trans-enoyl-CoA isomerase | Octadecenoyl-CoA (n-C18:1CoA) <=> Trans-Octadec-2-enoyl-CoA | cytosol | 5.3.3.8 | HR49_RS03560 or HR49_RS21495 or HR49_RS12465 | -
ECOAH8: 3-hydroxyacyl-CoA dehydratase (3-hydroxyoctadecanoyl-CoA) | (S)-3-Hydroxyoctadecanoyl-CoA <=> H2O + Trans-Octadec-2-enoyl-CoA | cytosol | 4.2.1.134 | HR49_RS21495 or HR49_RS12465 | -
CTECOAI7: 3-cis-2-trans-enoyl-CoA isomerase | Hexadecenoyl-CoA (n-C16:1CoA) <=> Trans-Hexadec-2-enoyl-CoA | cytosol | 5.3.3.8 | HR49_RS03560 or HR49_RS21495 or HR49_RS12465 | -
ACOAD7f: Acyl-CoA dehydrogenase (hexadecanoyl-CoA) | FAD + Palmitoyl-CoA (n-C16:0CoA) <=> FADH2 + Trans-Hexadec-2-enoyl-CoA | cytosol | 1.3.99.3 | HR49_RS21790 or HR49_RS21185 | -
ECOAH7: 3-hydroxyacyl-CoA dehydratase (3-hydroxyhexadecanoyl-CoA) | (S)-3-Hydroxyhexadecanoyl-CoA <=> H2O + Trans-Hexadec-2-enoyl-CoA | cytosol | 4.2.1.74 | HR49_RS06680 or HR49_RS21545 or HR49_RS21495 or HR49_RS12465 | -
HACD1i: 3-hydroxyacyl-CoA dehydrogenase (acetoacetyl-CoA) | (S)-3-Hydroxybutanoyl-CoA + NAD+ => Acetoacetyl-CoA + H+ + NADH | cytosol | 1.1.1.35 | HR49_RS03560 or HR49_RS16590 | -
ACACT1r: Acetyl-CoA C-acetyltransferase | 2 Acetyl-CoA <=> Acetoacetyl-CoA + CoA | cytosol | 2.3.1.9 | HR49_RS21155 or WP_036124254.1 or HR49_RS16595 | -
KAT1: 3-ketoacyl-CoA thiolase | Acetoacetyl-CoA + CoA => 2 Acetyl-CoA | cytosol | 2.3.1.9 | HR49_RS16595 | -
ACACT2r: Acetyl-CoA C-acyltransferase (butanoyl-CoA) (r) | Acetyl-CoA + Butanoyl-CoA <=> 3-Oxohexanoyl-CoA + CoA | cytosol | 2.3.1.9 | HR49_RS05030 or WP_036124254.1 or HR49_RS16595 | -
HACD2: 3-hydroxyacyl-CoA dehydrogenase (3-oxohexanoyl-CoA) | 3-Oxohexanoyl-CoA + H+ + NADH <=> (S)-3-Hydroxyhexanoyl-CoA + NAD+ | cytosol | 1.1.1.35 | HR49_RS05025 | -
HACD2i: 3-hydroxyacyl-CoA dehydrogenase (3-oxohexanoyl-CoA) | (S)-3-Hydroxyhexanoyl-CoA + NAD+ => 3-Oxohexanoyl-CoA + H+ + NADH | cytosol | 1.1.1.35 | HR49_RS03560 or HR49_RS16590 | -
ACACT3r: Acetyl-CoA C-acyltransferase (hexanoyl-CoA) (r) | Acetyl-CoA + Hexanoyl-CoA (n-C6:0CoA) <=> 3-Oxooctanoyl-CoA + CoA | cytosol | 2.3.1.9 | HR49_RS05030 or HR49_RS16595 | -
HACD3: 3-hydroxyacyl-CoA dehydrogenase (3-oxooctanoyl-CoA) | 3-Oxooctanoyl-CoA + H+ + NADH <=> (S)-3-Hydroxyoctanoyl-CoA + NAD+ | cytosol | 1.1.1.35 | HR49_RS05025 | -
HACD3i: 3-hydroxyacyl-CoA dehydrogenase (3-oxooctanoyl-CoA) | (S)-3-Hydroxyoctanoyl-CoA + NAD+ => 3-Oxooctanoyl-CoA + H+ + NADH | cytosol | 1.1.1.35 | HR49_RS03560 or HR49_RS16590 | -
ACACT4r: Acetyl-CoA C-acyltransferase (octanoyl-CoA) (r) | Acetyl-CoA + Octanoyl-CoA (n-C8:0CoA) <=> 3-Oxodecanoyl-CoA + CoA | cytosol | 2.3.1.9 | HR49_RS05030 or HR49_RS16595 | -
HACD4: 3-hydroxyacyl-CoA dehydrogenase (3-oxodecanoyl-CoA) | 3-Oxodecanoyl-CoA + H+ + NADH <=> (S)-3-Hydroxydecanoyl-CoA + NAD+ | cytosol | 1.1.1.35 | HR49_RS05025 | -
ECOAH4: 3-hydroxyacyl-CoA dehydratase (3-hydroxydecanoyl-CoA) | (S)-3-Hydroxydecanoyl-CoA <=> Trans-Dec-2-enoyl-CoA + H2O | cytosol | 4.2.1.74 | HR49_RS06680 or HR49_RS21545 or HR49_RS21495 or HR49_RS12465 | -
ACOAD4f: Acyl-CoA dehydrogenase (decanoyl-CoA) | Decanoyl-CoA (n-C10:0CoA) + FAD <=> Trans-Dec-2-enoyl-CoA + FADH2 | cytosol | 1.3.99.3 | HR49_RS21790 or HR49_RS21185 | -
HACD4i: 3-hydroxyacyl-CoA dehydrogenase (3-oxodecanoyl-CoA) | (S)-3-Hydroxydecanoyl-CoA + NAD+ => 3-Oxodecanoyl-CoA + H+ + NADH | cytosol | 1.1.1.35 | HR49_RS03560 or HR49_RS16590 | -
ACACT6r: Acetyl-CoA C-acyltransferase (dodecanoyl-CoA) (r) | Acetyl-CoA + Dodecanoyl-CoA (n-C12:0CoA) <=> 3-Oxotetradecanoyl-CoA + CoA | cytosol | 2.3.1.9 | HR49_RS16595 | -
HACD6: 3-hydroxyacyl-CoA dehydrogenase (3-oxotetradecanoyl-CoA) | 3-Oxotetradecanoyl-CoA + H+ + NADH <=> (S)-3-Hydroxytetradecanoyl-CoA + NAD+ | cytosol | 1.1.1.35 | HR49_RS05025 | -
HACD6i: 3-hydroxyacyl-CoA dehydrogenase (3-oxotetradecanoyl-CoA) | (S)-3-Hydroxytetradecanoyl-CoA + NAD+ => 3-Oxotetradecanoyl-CoA + H+ + NADH | cytosol | 1.1.1.35 | HR49_RS03560 or HR49_RS16590 | -
ACACT7r: Acetyl-CoA C-acyltransferase (tetradecanoyl-CoA) (r) | Acetyl-CoA + Tetradecanoyl-CoA (n-C14:0CoA) <=> 3-Oxohexadecanoyl-CoA + CoA | cytosol | 2.3.1.9 | HR49_RS05030 or HR49_RS16595 | -
HACD7: 3-hydroxyacyl-CoA dehydrogenase (3-oxohexadecanoyl-CoA) | 3-Oxohexadecanoyl-CoA + H+ + NADH <=> (S)-3-Hydroxyhexadecanoyl-CoA + NAD+ | cytosol | 1.1.1.35 | HR49_RS05025 | -
HACD7i: 3-hydroxyacyl-CoA dehydrogenase (3-oxohexadecanoyl-CoA) | (S)-3-Hydroxyhexadecanoyl-CoA + NAD+ => 3-Oxohexadecanoyl-CoA + H+ + NADH | cytosol | 1.1.1.35 | HR49_RS03560 or HR49_RS16590 | -
ACACT8r: Acetyl-CoA acyltransferase (hexadecanoyl-CoA), (r) | 3-Oxooctadecanoyl-CoA + CoA <=> Acetyl-CoA + Palmitoyl-CoA (n-C16:0CoA) | cytosol | - | HR49_RS16595 | -
ACCOAC: Acetyl-CoA carboxylase | Acetyl-CoA + ATP + Bicarbonate => ADP + H+ + Malonyl-CoA + Phosphate | cytosol | 6.4.1.2 | (HR49_RS09035 and HR49_RS21555) or (accC and HR49_RS06370 and accD and HR49_RS16470 and accB) | -
MCOATA: Malonyl-CoA-ACP transacylase | Acyl carrier protein + Malonyl-CoA <=> CoA + Malonyl-[acyl-carrier protein] | cytosol | 2.3.1.86 | - | -
KAS14: Beta-ketoacyl-ACP synthase | Acetyl-ACP + H+ + Malonyl-[acyl-carrier protein] => Acyl carrier protein + Acetoacetyl-ACP + CO2 | cytosol | 2.3.1.86 | fabF or HR49_RS11395 | -
ACOATA: Acetyl-CoA ACP transacylase | Acyl carrier protein + Acetyl-CoA <=> Acetyl-ACP + CoA | cytosol | 2.3.1.86 | fabF or HR49_RS11395 | -
KAS15: Beta-ketoacyl-ACP synthase (2) | Acetyl-CoA + H+ + Malonyl-[acyl-carrier protein] => Acetoacetyl-ACP + CO2 + CoA | cytosol | 2.3.1.180 | fabF or HR49_RS11395 | -
MACPD: Malonyl-ACP decarboxylase | H+ + Malonyl-[acyl-carrier protein] => Acetyl-ACP + CO2 | cytosol | 4.1.1.87 | fabF or HR49_RS11395 | -
HACD8i: 3-hydroxyacyl-CoA dehydrogenase (3-oxooctadecanoyl-CoA) | (S)-3-Hydroxyoctadecanoyl-CoA + NAD+ => 3-Oxooctadecanoyl-CoA + H+ + NADH | cytosol | 1.1.1.35 | HR49_RS03560 | -
ACACT5r: Acetyl-CoA C-acyltransferase (decanoyl-CoA) (r) | 3-Oxododecanoyl-CoA + CoA => Acetyl-CoA + Decanoyl-CoA (n-C10:0CoA) | cytosol | 2.3.1.9 | HR49_RS16595 | -
HACD5: 3-hydroxyacyl-CoA dehydrogenase (3-oxododecanoyl-CoA) | 3-Oxododecanoyl-CoA + H+ + NADH <=> (S)-3-Hydroxydodecanoyl-CoA + NAD+ | cytosol | 1.1.1.35 | HR49_RS05025 | -
HACD5i: 3-hydroxyacyl-CoA dehydrogenase (3-oxododecanoyl-CoA) | (S)-3-Hydroxydodecanoyl-CoA + NAD+ => 3-Oxododecanoyl-CoA + H+ + NADH | cytosol | 1.1.1.35 | HR49_RS03560 or HR49_RS16590 | -

Genes: HR49_RS21155, WP_036124254.1, HR49_RS16595, HR49_RS05030, HR49_RS09035, HR49_RS21555, accC, HR49_RS06370, accD, HR49_RS16470, accB, HR49_RS21790, HR49_RS21185, fabF, HR49_RS11395, HR49_RS03560, HR49_RS21495, HR49_RS12465, HR49_RS06680, HR49_RS21545, HR49_RS16590, HR49_RS05025